Streptomycin biosynthesis in Centipeda periodontii DSM 2778
Subsystem of 888060.3 (emmamglass/ProbioticsAndWomensHealth), a genome-scale metabolic model of Centipeda periodontii DSM 2778. It holds 5 reactions and 12 genes.
The model file names no subsystems; reactions are grouped by the subsystem or pathway that their identifiers have in BiGG, VMH, KEGG or MetaCyc, so a group may be only a fragment of its pathway.
The model names genes by KEGG entries, such as selt:BCS37_02465. These are probably homologs, not this organism's own genes.

1. Hexokinase (rxn34232_c), EC 2.7.1.1, 2.7.1.2
   D-Glucose + ATP <=> D-glucose-6-phosphate + ADP + H+  (cytosol)
   Genes: selt:BCS37_02465 or rgu:A4W93_04245 or byi:BYI23_A007240 or bce:BC0441 or pfib:PI93_022365 or selt:BCS37_09445

2. Dttp:Alpha-D-Glucose-1-Phosphate Thymidylyltransferase (rxn33715_c), EC 2.7.7.24
   Glucose-1-phosphate + TTP <=> PPi + dTDPglucose  (cytosol)
   Genes: selt:BCS37_07860

3. Dtdp-Glucose 4,6-Dehydratase (rxn33182_c), EC 4.2.1.46
   dTDPglucose => H2O + dTDP-4-oxo-6-deoxy-D-glucose  (cytosol)
   Genes: selt:BCS37_04665

4. dTDP-4-dehydro-6-deoxy-D-glucose 3,5-epimerase (rxn02000_c), EC 5.1.3.13
   dTDP-4-oxo-6-deoxy-D-glucose <=> dTDP-4-oxo-L-rhamnose  (cytosol)
   Genes: gen:GM3709_402 or selt:BCS37_07855

5. Dtdp-4-Dehydrorhamnose Reductase (rxn32259_c), EC 1.1.1.133
   NADPH + H+ + dTDP-4-oxo-L-rhamnose <=> dTDP-rhamnose + NADP  (cytosol)
   Genes: selt:BCS37_10240 or sthr:BXT84_14760

Genes: selt:BCS37_02465, rgu:A4W93_04245, byi:BYI23_A007240, bce:BC0441, pfib:PI93_022365, selt:BCS37_09445, gen:GM3709_402, selt:BCS37_07855, selt:BCS37_10240, sthr:BXT84_14760, selt:BCS37_07860, selt:BCS37_04665